iML1515_TGECKO (SchubertP/DeleteriousGenes): Reactions with no subsystem (part 1 of 33)
Organism: Escherichia coli str. K-12 substr. MG1655
7020 reactions and 1496 genes.

1. Calcium import (periplasm)
   Calcium [periplasm] -> Calcium [cytosol]

2. E. coli biomass objective function (iML1515) - core - with 75.37 GAM estimate
   0.000223 10-Formyltetrahydrofolate [cytosol] + 2.6e-05 [2Fe-2S] iron-sulfur cluster [cytosol] + 0.000223 2-Octaprenyl-6-hydroxyphenol [cytosol] + 0.00026 [4Fe-4S] iron-sulfur cluster [cytosol] + 0.513689 L-Alanine [cytosol] + 0.000223 S-Adenosyl-L-methionine [cytosol] + 0.295792 L-Arginine [cytosol] + 0.241055 L-Asparagine [cytosol] + 0.241055 L-Aspartate [cytosol] + 75.5522 ATP [cytosol] + 0.0002 Biotin [cytosol] + 0.005205 Calcium [cytosol] + 0.005205 Chloride [cytosol] + 0.000576 CoA [cytosol] + 2.5e-05 Co2+ [cytosol] + 0.133508 CTP [cytosol] + 0.000709 Copper [cytosol] + 0.09158 L-Cysteine [cytosol] + 0.026166 DATP [cytosol] + 0.027017 DCTP [cytosol] + 0.027017 DGTP [cytosol] + 0.026166 DTTP [cytosol] + 0.000223 FAD [cytosol] + 0.006715 Fe2+ [cytosol] + 0.007808 Iron (Fe3+) [cytosol] + 0.26316 L-Glutamine [cytosol] + 0.26316 L-Glutamate [cytosol] + 0.612638 Glycine [cytosol] + 0.215096 GTP [cytosol] + 70.0288 H2O [cytosol] + 0.094738 L-Histidine [cytosol] + 0.290529 L-Isoleucine [cytosol] + 0.195193 Potassium [cytosol] + 0.019456 KDO(2)-lipid IV(A) [extracellular space] + 0.450531 L-Leucine [cytosol] + 0.343161 L-Lysine [cytosol] + 0.153686 L-Methionine [cytosol] + 0.008675 Magnesium [cytosol] + 0.000223 5,10-Methylenetetrahydrofolate [cytosol] + 0.000691 Manganese [cytosol] + 0.0002 Molybdate [cytosol] + 0.013894 Two disacharide linked murein units, pentapeptide crosslinked tetrapeptide (A2pm->D-ala) (middle of chain) [periplasm] + 0.001831 NAD+ [cytosol] + 0.000447 NADP+ [cytosol] + 0.013013 Ammonium [cytosol] + 0.000323 Nickel [cytosol] + 0.063814 Phosphatidylethanolamine (dihexadecanoyl, n-C16:0) [periplasm] + 0.075214 Phosphatidylethanolamine (dihexadec-9enoyl, n-C16:1) [periplasm] + 0.185265 L-Phenylalanine [cytosol] + 0.000223 Protoheme [cytosol] + 0.221055 L-Proline [cytosol] + 0.000223 Pyridoxal 5'-phosphate [cytosol] + 0.000223 Riboflavin [cytosol] + 0.215792 L-Serine [cytosol] + 0.004338 Sulfate [cytosol] + 9.8e-05 Succinyl-CoA [cytosol] + 0.000223 5,6,7,8-Tetrahydrofolate [cytosol] + 0.000223 Thiamine diphosphate [cytosol] + 0.253687 L-Threonine [cytosol] + 0.056843 L-Tryptophan [cytosol] + 0.137896 L-Tyrosine [cytosol] + 5.5e-05 Undecaprenyl diphosphate [cytosol] + 0.144104 UTP [cytosol] + 0.423162 L-Valine [cytosol] + 0.000341 Zinc [cytosol] + 0.017704 Phosphatidylglycerol (dihexadecanoyl, n-C16:0) [periplasm] -> 75.3772 ADP [cytosol] + 75.3772 H+ [cytosol] + 75.3732 Phosphate [cytosol] + 0.773903 Diphosphate [cytosol]

3. E. coli biomass objective function (iML1515) - WT - with 75.37 GAM estimate
   0.000223 10-Formyltetrahydrofolate [cytosol] + 0.000223 2-Demethylmenaquinol 8 [cytosol] + 2.5e-05 [2Fe-2S] iron-sulfur cluster [cytosol] + 0.000248 [4Fe-4S] iron-sulfur cluster [cytosol] + 0.000223 5-Methyltetrahydrofolate [cytosol] + 0.000279 Acetyl-CoA [cytosol] + 0.000223 Adenosylcobalamin [cytosol] + 0.499149 L-Alanine [cytosol] + 0.000223 S-Adenosyl-L-methionine [cytosol] + 0.28742 L-Arginine [cytosol] + 0.234232 L-Asparagine [cytosol] + 0.234232 L-Aspartate [cytosol] + 75.5522 ATP [cytosol] + 2e-06 Biotin [cytosol] + 0.004952 Calcium [cytosol] + 0.000223 Chorismate [cytosol] + 0.004952 Chloride [cytosol] + 0.002944 Cardiolipin (tetrahexadecanoyl, n-C16:0) [periplasm] + 0.00229 Cardiolipin (tetrahexadec-9-enoyl, n-C16:1) [periplasm] + 0.00118 Cardiolipin (tetraoctadec-11-enoyl, n-C18:1) [periplasm] + 0.000168 CoA [cytosol] + 2.4e-05 Co2+ [cytosol] + 0.008151 Core oligosaccharide lipid A [extracellular space] + 0.129799 CTP [cytosol] + 0.000674 Copper [cytosol] + 0.088988 L-Cysteine [cytosol] + 0.024805 DATP [cytosol] + 0.025612 DCTP [cytosol] + 0.025612 DGTP [cytosol] + 0.024805 DTTP [cytosol] + 0.000223 Enterochelin [cytosol] + 0.000223 FAD [cytosol] + 0.006388 Fe2+ [cytosol] + 0.007428 Iron (Fe3+) [cytosol] + 0.255712 L-Glutamine [cytosol] + 0.255712 L-Glutamate [cytosol] + 0.595297 Glycine [cytosol] + 0.154187 Glycogen [cytosol] + 0.000223 Reduced glutathione [cytosol] + 0.209121 GTP [cytosol] + 70.0288 H2O [cytosol] + 0.000223 Heme O [cytosol] + 0.092056 L-Histidine [cytosol] + 0.282306 L-Isoleucine [cytosol] + 0.18569 Potassium [cytosol] + 0.437778 L-Leucine [cytosol] + 3e-06 Lipoate (protein bound) [cytosol] + 0.333448 L-Lysine [cytosol] + 3.1e-05 Malonyl CoA [cytosol] + 0.149336 L-Methionine [cytosol] + 0.008253 Magnesium [cytosol] + 0.000223 5,10-Methylenetetrahydrofolate [cytosol] + 0.000658 Manganese [cytosol] + 7e-06 Molybdate [cytosol] + 7e-06 Molybdopterin cytosine dinucleotide [cytosol] + 7e-06 Molybdopterin guanine dinucleotide [cytosol] + 0.000223 Menaquinol 8 [cytosol] + 0.001345 Two linked disacharide tripeptide murein units (uncrosslinked, middle of chain) [periplasm] + 0.000605 Two disacharide linked murein units, tripeptide crosslinked tetrapeptide (A2pm->D-ala) (middle of chain) [periplasm] + 0.005381 Two linked disacharide tetrapeptide murein units (uncrosslinked, middle of chain) [periplasm] + 0.005448 Two disacharide linked murein units, tetrapeptide corsslinked tetrapeptide (A2pm->D-ala) (middle of chain) [periplasm] + 0.000673 Three disacharide linked murein units (tetrapeptide crosslinked tetrapeptide (A2pm->D-ala) & tetrapeptide corsslinked tetrapeptide (A2pm->D-ala)) (middle of chain) [periplasm] + 0.001787 NAD+ [cytosol] + 4.5e-05 NADH [cytosol] + 0.000112 NADP+ [cytosol] + 0.000335 NADPH [cytosol] + 0.012379 Ammonium [cytosol] + 0.000307 Nickel [cytosol] + 0.044164 Phosphatidylethanolamine (dihexadecanoyl, n-C16:0) [periplasm] + 0.03435 Phosphatidylethanolamine (dihexadec-9enoyl, n-C16:1) [periplasm] + 0.017704 Phosphatidylethanolamine (dioctadec-11-enoyl, n-C18:1) [periplasm] + 0.010599 Phosphatidylglycerol (dihexadecanoyl, n-C16:0) [periplasm] + 0.008244 Phosphatidylglycerol (dihexadec-9-enoyl, n-C16:1) [periplasm] + 0.004249 Phosphatidylglycerol (dioctadec-11-enoyl, n-C18:1) [periplasm] + 0.180021 L-Phenylalanine [cytosol] + 0.000223 Protoheme [cytosol] + 0.214798 L-Proline [cytosol] + 0.03327 Putrescine [cytosol] + 0.000223 Pyridoxal 5'-phosphate [cytosol] + 0.000223 Ubiquinol-8 [cytosol] + 0.000223 Riboflavin [cytosol] + 0.209684 L-Serine [cytosol] + 0.000223 Siroheme [cytosol] + 0.004126 Sulfate [cytosol] + 0.006744 Spermidine [cytosol] + 9.8e-05 Succinyl-CoA [cytosol] + 0.000223 5,6,7,8-Tetrahydrofolate [cytosol] + 0.000223 Thiamine diphosphate [cytosol] + 0.246506 L-Threonine [cytosol] + 0.055234 L-Tryptophan [cytosol] + 0.133993 L-Tyrosine [cytosol] + 5.5e-05 Undecaprenyl diphosphate [cytosol] + 0.140101 UTP [cytosol] + 0.411184 L-Valine [cytosol] + 0.000324 Zinc [cytosol] -> 75.3772 ADP [cytosol] + 75.3772 H+ [cytosol] + 75.3732 Phosphate [cytosol] + 0.749831 Diphosphate [cytosol]

4. H2O transport via diffusion (periplasm)
   H2O [periplasm] <-> H2O [cytosol]

5. transformed Gibbs energy of reaction for PGLYCP
   ∆rG' for R_PGLYCP <-> ∆rG' forward coupling for R_PGLYCP  (cytosol)

6. RHS for TD C_GxC_ constraints
   999.99 ∆rG' forward coupling for R_CYTDK2 + 999.99 ∆rG' forward coupling for R_XPPT + 999.99 ∆rG' forward coupling for R_HXPRT + 999.99 ∆rG' forward coupling for R_NDPK5 + 999.99 ∆rG' reverse coupling for R_NDPK5 + 999.99 ∆rG' forward coupling for R_SHK3Dr + 999.99 ∆rG' reverse coupling for R_SHK3Dr + 999.99 ∆rG' forward coupling for R_NDPK6 + 999.99 ∆rG' reverse coupling for R_NDPK6 + 999.99 ∆rG' forward coupling for R_NDPK8 + 999.99 ∆rG' reverse coupling for R_NDPK8 + 999.99 ∆rG' forward coupling for R_DHORTS + 999.99 ∆rG' reverse coupling for R_DHORTS + 999.99 ∆rG' forward coupling for R_OMPDC + 999.99 ∆rG' forward coupling for R_PYNP2r + 999.99 ∆rG' reverse coupling for R_PYNP2r + 999.99 ∆rG' forward coupling for R_G5SD + 999.99 ∆rG' forward coupling for R_CS + 999.99 ∆rG' forward coupling for R_ICDHyr + 999.99 ∆rG' reverse coupling for R_ICDHyr + 999.99 ∆rG' forward coupling for R_ALATA_L2 + 999.99 ∆rG' forward coupling for R_DURIPP + 999.99 ∆rG' reverse coupling for R_DURIPP + 999.99 ∆rG' forward coupling for R_ACALD + 999.99 ∆rG' reverse coupling for R_ACALD + 999.99 ∆rG' forward coupling for R_PTRCTA + 999.99 ∆rG' forward coupling for R_ACS + 999.99 ∆rG' forward coupling for R_CYSDS + 999.99 ∆rG' forward coupling for R_MAN6PI + 999.99 ∆rG' reverse coupling for R_MAN6PI + 999.99 ∆rG' forward coupling for R_PPA + 999.99 ∆rG' forward coupling for R_APRAUR + 999.99 ∆rG' forward coupling for R_TRPAS2 + 999.99 ∆rG' reverse coupling for R_TRPAS2 + 999.99 ∆rG' forward coupling for R_PPCK + 999.99 ∆rG' forward coupling for R_ME1 + 999.99 ∆rG' forward coupling for R_DB4PS + 999.99 ∆rG' forward coupling for R_ALAR + 999.99 ∆rG' reverse coupling for R_ALAR + 999.99 ∆rG' forward coupling for R_RBFK + 999.99 ∆rG' forward coupling for R_ALATA_L + 999.99 ∆rG' reverse coupling for R_ALATA_L + 999.99 ∆rG' forward coupling for R_XYLK + 999.99 ∆rG' forward coupling for R_RBK + 999.99 ∆rG' forward coupling for R_GLYK + 999.99 ∆rG' forward coupling for R_PPM + 999.99 ∆rG' reverse coupling for R_PPM + 999.99 ∆rG' forward coupling for R_ASPTA + 999.99 ∆rG' reverse coupling for R_ASPTA + 999.99 ∆rG' forward coupling for R_ACP1_FMN + 999.99 ∆rG' forward coupling for R_RBFSb + 999.99 ∆rG' forward coupling for R_NDP3 + 999.99 ∆rG' forward coupling for R_CDPPH + 999.99 ∆rG' forward coupling for R_NDP7 + 999.99 ∆rG' forward coupling for R_FBP + 999.99 ∆rG' forward coupling for R_GLGC + 999.99 ∆rG' forward coupling for R_ALATA_D2 + 999.99 ∆rG' forward coupling for R_PYK + 999.99 ∆rG' forward coupling for R_A5PISO + 999.99 ∆rG' reverse coupling for R_A5PISO + 999.99 ∆rG' forward coupling for R_PMDPHT + 999.99 ∆rG' forward coupling for R_GTHOr + 999.99 ∆rG' reverse coupling for R_GTHOr + 999.99 ∆rG' forward coupling for R_ILETA + 999.99 ∆rG' reverse coupling for R_ILETA + 999.99 ∆rG' forward coupling for R_DHORD5 + 999.99 ∆rG' forward coupling for R_GLYCTO2 + 999.99 ∆rG' forward coupling for R_VALTA + 999.99 ∆rG' reverse coupling for R_VALTA + 999.99 ∆rG' forward coupling for R_GLYCTO3 + 999.99 ∆rG' forward coupling for R_IPPMIb + 999.99 ∆rG' reverse coupling for R_IPPMIb + 999.99 ∆rG' forward coupling for R_GLYCTO4 + 999.99 ∆rG' forward coupling for R_ORPT + 999.99 ∆rG' reverse coupling for R_ORPT + 999.99 ∆rG' forward coupling for R_RBFSa + 999.99 ∆rG' forward coupling for R_ACHBS + 999.99 ∆rG' forward coupling for R_PFK_3 + 999.99 ∆rG' forward coupling for R_DHAD2 + 999.99 ∆rG' forward coupling for R_ACLS + 999.99 ∆rG' forward coupling for R_TRPS2 + 999.99 ∆rG' forward coupling for R_PSCVT + 999.99 ∆rG' reverse coupling for R_PSCVT + 999.99 ∆rG' forward coupling for R_G3PD5 + 999.99 ∆rG' forward coupling for R_G1PP + 999.99 ∆rG' forward coupling for R_PFL + 999.99 ∆rG' forward coupling for R_ANS + 999.99 ∆rG' forward coupling for R_FRD2 + 999.99 ∆rG' forward coupling for R_FRD3 + 999.99 ∆rG' forward coupling for R_ANPRT + 999.99 ∆rG' forward coupling for R_POX + 999.99 ∆rG' forward coupling for R_CHORM + 999.99 ∆rG' forward coupling for R_PTAr + 999.99 ∆rG' reverse coupling for R_PTAr + 999.99 ∆rG' forward coupling for R_CHORS + 999.99 ∆rG' forward coupling for R_IGPS + 999.99 ∆rG' forward coupling for R_ACKr + 999.99 ∆rG' reverse coupling for R_ACKr + 999.99 ∆rG' forward coupling for R_LEUTAi + 999.99 ∆rG' forward coupling for R_DMATT + 999.99 ∆rG' forward coupling for R_GRTT + 999.99 ∆rG' forward coupling for R_TMDPP + 999.99 ∆rG' reverse coupling for R_TMDPP + 999.99 ∆rG' forward coupling for R_MOAT + 999.99 ∆rG' forward coupling for R_UDCPDPS + 999.99 ∆rG' forward coupling for R_ECOAH6 + 999.99 ∆rG' reverse coupling for R_ECOAH6 + 999.99 ∆rG' forward coupling for R_USHD + 999.99 ∆rG' forward coupling for R_ENO + 999.99 ∆rG' reverse coupling for R_ENO + 999.99 ∆rG' forward coupling for R_FBA + 999.99 ∆rG' reverse coupling for R_FBA + 999.99 ∆rG' forward coupling for R_HCO3E + 999.99 ∆rG' reverse coupling for R_HCO3E + 999.99 ∆rG' forward coupling for R_MGSA + 999.99 ∆rG' forward coupling for R_IMPC + 999.99 ∆rG' reverse coupling for R_IMPC + 999.99 ∆rG' forward coupling for R_IMPD + 999.99 ∆rG' forward coupling for R_PPS + 999.99 ∆rG' forward coupling for R_ECOAH4 + 999.99 ∆rG' reverse coupling for R_ECOAH4 + 999.99 ∆rG' forward coupling for R_LPADSS + 999.99 ∆rG' forward coupling for R_TDSK + 999.99 ∆rG' forward coupling for R_PGI + 999.99 ∆rG' reverse coupling for R_PGI + 999.99 ∆rG' forward coupling for R_TMPPP + 999.99 ∆rG' forward coupling for R_PGK + 999.99 ∆rG' reverse coupling for R_PGK + 999.99 ∆rG' forward coupling for R_EDA + 999.99 ∆rG' forward coupling for R_NTPP1 + 999.99 ∆rG' forward coupling for R_URIK1 + 999.99 ∆rG' forward coupling for R_URIK2 + 999.99 ∆rG' forward coupling for R_NTPP2 + 999.99 ∆rG' forward coupling for R_PGL + 999.99 ∆rG' forward coupling for R_CYTDK1 + 999.99 ∆rG' forward coupling for R_RPE + 999.99 ∆rG' reverse coupling for R_RPE + 999.99 ∆rG' forward coupling for R_DHQTi + 999.99 ∆rG' forward coupling for R_IPMD + 999.99 ∆rG' forward coupling for R_AIRC3 + 999.99 ∆rG' reverse coupling for R_AIRC3 + 999.99 ∆rG' forward coupling for R_TALA + 999.99 ∆rG' reverse coupling for R_TALA + 999.99 ∆rG' forward coupling for R_PUNP1 + 999.99 ∆rG' reverse coupling for R_PUNP1 + 999.99 ∆rG' forward coupling for R_PUNP2 + 999.99 ∆rG' reverse coupling for R_PUNP2 + 999.99 ∆rG' forward coupling for R_PUNP3 + 999.99 ∆rG' reverse coupling for R_PUNP3 + 999.99 ∆rG' forward coupling for R_ADSL2r + 999.99 ∆rG' reverse coupling for R_ADSL2r + 999.99 ∆rG' forward coupling for R_TKT1 + 999.99 ∆rG' reverse coupling for R_TKT1 + 999.99 ∆rG' forward coupling for R_PUNP5 + 999.99 ∆rG' reverse coupling for R_PUNP5 + 999.99 ∆rG' forward coupling for R_PUNP6 + 999.99 ∆rG' reverse coupling for R_PUNP6 + 999.99 ∆rG' forward coupling for R_PUNP7 + 999.99 ∆rG' reverse coupling for R_PUNP7 + 999.99 ∆rG' forward coupling for R_G6PDA + 999.99 ∆rG' forward coupling for R_ALCD2x + 999.99 ∆rG' reverse coupling for R_ALCD2x + 999.99 ∆rG' forward coupling for R_ALDD2y + 999.99 ∆rG' forward coupling for R_TMDS + 999.99 ∆rG' forward coupling for R_RMI + 999.99 ∆rG' reverse coupling for R_RMI + 999.99 ∆rG' forward coupling for R_TMDK1 + 999.99 ∆rG' forward coupling for R_LYSAM + 999.99 ∆rG' reverse coupling for R_LYSAM + 999.99 ∆rG' forward coupling for R_PPCDC + 999.99 ∆rG' forward coupling for R_FTHFD + 999.99 ∆rG' forward coupling for R_DHAD1 + 999.99 ∆rG' forward coupling for R_IPPMIa + 999.99 ∆rG' reverse coupling for R_IPPMIa + 999.99 ∆rG' forward coupling for R_G3PD7 + 999.99 ∆rG' forward coupling for R_EDD + 999.99 ∆rG' forward coupling for R_NADH9 + 999.99 ∆rG' forward coupling for R_NADH10 + 999.99 ∆rG' forward coupling for R_ADK4 + 999.99 ∆rG' reverse coupling for R_ADK4 + 999.99 ∆rG' forward coupling for R_INSK + 999.99 ∆rG' forward coupling for R_MDH + 999.99 ∆rG' reverse coupling for R_MDH + 999.99 ∆rG' forward coupling for R_ABTA + 999.99 ∆rG' forward coupling for R_FUM + 999.99 ∆rG' reverse coupling for R_FUM + 999.99 ∆rG' forward coupling for R_FMNAT + 999.99 ∆rG' forward coupling for R_PYDXNK + 999.99 ∆rG' forward coupling for R_PYAM5PO + 999.99 ∆rG' forward coupling for R_SSALx + 999.99 ∆rG' forward coupling for R_ASPT + 999.99 ∆rG' forward coupling for R_OHPBAT + 999.99 ∆rG' reverse coupling for R_OHPBAT + 999.99 ∆rG' forward coupling for R_SERD_L + 999.99 ∆rG' forward coupling for R_NADDP + 999.99 ∆rG' forward coupling for R_THRD + 999.99 ∆rG' forward coupling for R_HEX4 + 999.99 ∆rG' forward coupling for R_NMNAT + 999.99 ∆rG' forward coupling for R_KARA1 + 999.99 ∆rG' reverse coupling for R_KARA1 + 999.99 ∆rG' forward coupling for R_HMPK1 + 999.99 ∆rG' forward coupling for R_KARA2 + 999.99 ∆rG' reverse coupling for R_KARA2 + 999.99 ∆rG' forward coupling for R_ACCOAC + 999.99 ∆rG' forward coupling for R_NADK + 999.99 ∆rG' forward coupling for R_GLXCL + 999.99 ∆rG' forward coupling for R_ICHORS_copy2 + 999.99 ∆rG' reverse coupling for R_ICHORS_copy2 + 999.99 ∆rG' forward coupling for R_SUCBZS + 999.99 ∆rG' forward coupling for R_DHBD + 999.99 ∆rG' reverse coupling for R_DHBD + 999.99 ∆rG' forward coupling for R_ICHORT + 999.99 ∆rG' forward coupling for R_RBK_L1 + 999.99 ∆rG' forward coupling for R_RBP4E + 999.99 ∆rG' reverse coupling for R_RBP4E + 999.99 ∆rG' forward coupling for R_TARTD + 999.99 ∆rG' forward coupling for R_NTD2 + 999.99 ∆rG' forward coupling for R_GLCRAL + 999.99 ∆rG' forward coupling for R_NTD4 + 999.99 ∆rG' forward coupling for R_NTD5 + 999.99 ∆rG' forward coupling for R_ADMDC + 999.99 ∆rG' forward coupling for R_AGMT + 999.99 ∆rG' forward coupling for R_NTD6 + 999.99 ∆rG' forward coupling for R_LGTHL + 999.99 ∆rG' forward coupling for R_PYDXPP + 999.99 ∆rG' forward coupling for R_PDXPP + 999.99 ∆rG' forward coupling for R_ARGDC + 999.99 ∆rG' forward coupling for R_HACD6 + 999.99 ∆rG' reverse coupling for R_HACD6 + 999.99 ∆rG' forward coupling for R_ECOAH1 + 999.99 ∆rG' reverse coupling for R_ECOAH1 + 999.99 ∆rG' forward coupling for R_ECOAH2 + 999.99 ∆rG' reverse coupling for R_ECOAH2 + 999.99 ∆rG' forward coupling for R_ARGSS + 999.99 ∆rG' forward coupling for R_AGPR + 999.99 ∆rG' reverse coupling for R_AGPR + 999.99 ∆rG' forward coupling for R_SPMS + 999.99 ∆rG' forward coupling for R_G1SAT + 999.99 ∆rG' reverse coupling for R_G1SAT + 999.99 ∆rG' forward coupling for R_KDOCT2 + 999.99 ∆rG' forward coupling for R_ECOAH3 + 999.99 ∆rG' reverse coupling for R_ECOAH3 + 999.99 ∆rG' forward coupling for R_UGLT + 999.99 ∆rG' reverse coupling for R_UGLT + 999.99 ∆rG' forward coupling for R_DXPS + 999.99 ∆rG' forward coupling for R_OAADC + 999.99 ∆rG' forward coupling for R_MNNH + 999.99 ∆rG' forward coupling for R_CDPMEK + 999.99 ∆rG' forward coupling for R_ALTRH + 999.99 ∆rG' forward coupling for R_MECDPS + 999.99 ∆rG' forward coupling for R_GUI1 + 999.99 ∆rG' reverse coupling for R_GUI1 + 999.99 ∆rG' forward coupling for R_PGAMT + 999.99 ∆rG' reverse coupling for R_PGAMT + 999.99 ∆rG' forward coupling for R_DDGLK + 999.99 ∆rG' forward coupling for R_XYLI2 + 999.99 ∆rG' reverse coupling for R_XYLI2 + 999.99 ∆rG' forward coupling for R_PMANM + 999.99 ∆rG' reverse coupling for R_PMANM + 999.99 ∆rG' forward coupling for R_ICL + 999.99 ∆rG' forward coupling for R_UAGDP + 999.99 ∆rG' forward coupling for R_UAGCVT + 999.99 ∆rG' forward coupling for R_GLUR + 999.99 ∆rG' reverse coupling for R_GLUR + 999.99 ∆rG' forward coupling for R_UAG2E + 999.99 ∆rG' reverse coupling for R_UAG2E + 999.99 ∆rG' forward coupling for R_GLYCL + 999.99 ∆rG' forward coupling for R_CMPN + 999.99 ∆rG' forward coupling for R_NNDPR + 999.99 ∆rG' forward coupling for R_HCYSMT + 999.99 ∆rG' forward coupling for R_DMQMT + 999.99 ∆rG' forward coupling for R_UDPG4E + 999.99 ∆rG' reverse coupling for R_UDPG4E + 999.99 ∆rG' forward coupling for R_LACZ + 999.99 ∆rG' forward coupling for R_TRE6PH + 999.99 ∆rG' forward coupling for R_XYLI1 + 999.99 ∆rG' reverse coupling for R_XYLI1 + 999.99 ∆rG' forward coupling for R_PPC + 999.99 ∆rG' forward coupling for R_ICHORS_copy1 + 999.99 ∆rG' forward coupling for R_ALDD4 + 999.99 ∆rG' forward coupling for R_HACD4 + 999.99 ∆rG' reverse coupling for R_HACD4 + 999.99 ∆rG' forward coupling for R_G3PT + 999.99 ∆rG' forward coupling for R_CINNDO + 999.99 ∆rG' forward coupling for R_DHPPD + 999.99 ∆rG' forward coupling for R_HACD5 + 999.99 ∆rG' reverse coupling for R_HACD5 + 999.99 ∆rG' forward coupling for R_DHCIND + 999.99 ∆rG' forward coupling for R_HACD7 + 999.99 ∆rG' reverse coupling for R_HACD7 + 999.99 ∆rG' forward coupling for R_CITL + 999.99 ∆rG' forward coupling for R_GOFUCR + 999.99 ∆rG' forward coupling for R_PYDXK + 999.99 ∆rG' forward coupling for R_DNMPPA + 999.99 ∆rG' forward coupling for R_HPPK2 + 999.99 ∆rG' forward coupling for R_PTPATi + 999.99 ∆rG' forward coupling for R_HEX7 + 999.99 ∆rG' forward coupling for R_DXPRIi + 999.99 ∆rG' forward coupling for R_URIC + 999.99 ∆rG' forward coupling for R_SADT2 + 999.99 ∆rG' forward coupling for R_OPHBDC + 999.99 ∆rG' forward coupling for R_OHPHM + 999.99 ∆rG' forward coupling for R_GHMT2r + 999.99 ∆rG' reverse coupling for R_GHMT2r + 999.99 ∆rG' forward coupling for R_DHORD2 + 999.99 ∆rG' forward coupling for R_LCARS + 999.99 ∆rG' reverse coupling for R_LCARS + 999.99 ∆rG' forward coupling for R_ALCD19 + 999.99 ∆rG' reverse coupling for R_ALCD19 + 999.99 ∆rG' forward coupling for R_RMPA + 999.99 ∆rG' reverse coupling for R_RMPA + 999.99 ∆rG' forward coupling for R_SBTPD + 999.99 ∆rG' reverse coupling for R_SBTPD + 999.99 ∆rG' forward coupling for R_PFK_2 + 999.99 ∆rG' forward coupling for R_GLTPD + 999.99 ∆rG' reverse coupling for R_GLTPD + 999.99 ∆rG' forward coupling for R_ACACCT + 999.99 ∆rG' forward coupling for R_SDPDS + 999.99 ∆rG' forward coupling for R_BUTCT + 999.99 ∆rG' forward coupling for R_TGBPA + 999.99 ∆rG' reverse coupling for R_TGBPA + 999.99 ∆rG' forward coupling for R_MANAO + 999.99 ∆rG' reverse coupling for R_MANAO + 999.99 ∆rG' forward coupling for R_TAGURr + 999.99 ∆rG' reverse coupling for R_TAGURr + 999.99 ∆rG' forward coupling for R_PGLYCP + 999.99 ∆rG' forward coupling for R_2DGULRx + 999.99 ∆rG' forward coupling for R_DKGLCNR2y + 999.99 ∆rG' forward coupling for R_G1PTT + 999.99 ∆rG' forward coupling for R_TDPGDH + 999.99 ∆rG' forward coupling for R_ADCS + 999.99 ∆rG' forward coupling for R_ADCL + 999.99 ∆rG' forward coupling for R_2DGULRy + 999.99 ∆rG' forward coupling for R_DHAPT + 999.99 ∆rG' forward coupling for R_UDPGALM + 999.99 ∆rG' forward coupling for R_TDPDRE + 999.99 ∆rG' forward coupling for R_TDPDRR + 999.99 ∆rG' forward coupling for R_UMPK + 999.99 ∆rG' reverse coupling for R_UMPK + 999.99 ∆rG' forward coupling for R_RZ5PP + 999.99 ∆rG' forward coupling for R_DDPGALA + 999.99 ∆rG' reverse coupling for R_DDPGALA + 999.99 ∆rG' forward coupling for R_DURIK1 + 999.99 ∆rG' forward coupling for R_G3PD6 + 999.99 ∆rG' forward coupling for R_ALLTN + 999.99 ∆rG' forward coupling for R_UAPGR + 999.99 ∆rG' forward coupling for R_UPPRT + 999.99 ∆rG' forward coupling for R_NTD9 + 999.99 ∆rG' forward coupling for R_CTPS2 + 999.99 ∆rG' forward coupling for R_NTD1 + 999.99 ∆rG' forward coupling for R_NTD7 + 999.99 ∆rG' forward coupling for R_PAPPT3 + 999.99 ∆rG' forward coupling for R_UAGPT3 + 999.99 ∆rG' forward coupling for R_NDPK7 + 999.99 ∆rG' reverse coupling for R_NDPK7 + 999.99 ∆rG' forward coupling for R_AOBUTDs + 999.99 ∆rG' forward coupling for R_GLYAT + 999.99 ∆rG' reverse coupling for R_GLYAT + 999.99 ∆rG' forward coupling for R_ADNUC + 999.99 ∆rG' forward coupling for R_GMHEPPA + 999.99 ∆rG' forward coupling for R_S7PI + 999.99 ∆rG' forward coupling for R_TRPS3 + 999.99 ∆rG' forward coupling for R_F6PA + 999.99 ∆rG' reverse coupling for R_F6PA + 999.99 ∆rG' forward coupling for R_AGMHE + 999.99 ∆rG' forward coupling for R_CRNBTCT + 999.99 ∆rG' reverse coupling for R_CRNBTCT + 999.99 ∆rG' forward coupling for R_NTD10 + 999.99 ∆rG' forward coupling for R_CRNCDH + 999.99 ∆rG' reverse coupling for R_CRNCDH + 999.99 ∆rG' forward coupling for R_GMHEPAT + 999.99 ∆rG' forward coupling for R_ADPT + 999.99 ∆rG' forward coupling for R_IDOND + 999.99 ∆rG' reverse coupling for R_IDOND + 999.99 ∆rG' forward coupling for R_IDOND2 + 999.99 ∆rG' forward coupling for R_FADRx + 999.99 ∆rG' forward coupling for R_GTPDPK + 999.99 ∆rG' forward coupling for R_NADN + 999.99 ∆rG' forward coupling for R_GLYCLTDx + 999.99 ∆rG' forward coupling for R_ADK1 + 999.99 ∆rG' reverse coupling for R_ADK1 + 999.99 ∆rG' forward coupling for R_NDPK2 + 999.99 ∆rG' reverse coupling for R_NDPK2 + 999.99 ∆rG' forward coupling for R_NDPK3 + 999.99 ∆rG' reverse coupling for R_NDPK3 + 999.99 ∆rG' forward coupling for R_HPYRRy + 999.99 ∆rG' forward coupling for R_NDPK4 + 999.99 ∆rG' reverse coupling for R_NDPK4 + 999.99 ∆rG' forward coupling for R_ACODA + 999.99 ∆rG' forward coupling for R_ADA + 999.99 ∆rG' forward coupling for R_DADA + 999.99 ∆rG' forward coupling for R_ADD + 999.99 ∆rG' forward coupling for R_HBZOPT + 999.99 ∆rG' forward coupling for R_PNTK + 999.99 ∆rG' forward coupling for R_ADSS + 999.99 ∆rG' forward coupling for R_AGDC + 999.99 ∆rG' forward coupling for R_OCTDPS + 999.99 ∆rG' forward coupling for R_ASNN + 999.99 ∆rG' forward coupling for R_DPCOAK + 999.99 ∆rG' forward coupling for R_HETZK + 999.99 ∆rG' forward coupling for R_ASNS2 + 999.99 ∆rG' forward coupling for R_ASPCT + 999.99 ∆rG' forward coupling for R_KDOPS + 999.99 ∆rG' forward coupling for R_KDOPP + 999.99 ∆rG' forward coupling for R_DMPPS + 999.99 ∆rG' forward coupling for R_IPDPS + 999.99 ∆rG' forward coupling for R_AST + 999.99 ∆rG' forward coupling for R_SGDS + 999.99 ∆rG' forward coupling for R_CYNTAH + 999.99 ∆rG' forward coupling for R_DAPE + 999.99 ∆rG' reverse coupling for R_DAPE + 999.99 ∆rG' forward coupling for R_DHDPRy + 999.99 ∆rG' forward coupling for R_HSK + 999.99 ∆rG' forward coupling for R_SDPTA + 999.99 ∆rG' reverse coupling for R_SDPTA + 999.99 ∆rG' forward coupling for R_GSPMDA + 999.99 ∆rG' forward coupling for R_GSPMDS + 999.99 ∆rG' forward coupling for R_GUAD + 999.99 ∆rG' forward coupling for R_THRS + 999.99 ∆rG' forward coupling for R_HSST + 999.99 ∆rG' forward coupling for R_PPNDH + 999.99 ∆rG' forward coupling for R_DGK1 + 999.99 ∆rG' reverse coupling for R_DGK1 + 999.99 ∆rG' forward coupling for R_DTMPK + 999.99 ∆rG' reverse coupling for R_DTMPK + 999.99 ∆rG' forward coupling for R_NDPK1 + 999.99 ∆rG' reverse coupling for R_NDPK1 + 999.99 ∆rG' forward coupling for R_DDPA + 999.99 ∆rG' forward coupling for R_NMNDA + 999.99 ∆rG' forward coupling for R_NNAM + 999.99 ∆rG' forward coupling for R_P5CD + 999.99 ∆rG' forward coupling for R_PGMT + 999.99 ∆rG' reverse coupling for R_PGMT + 999.99 ∆rG' forward coupling for R_FRUK + 999.99 ∆rG' forward coupling for R_SPMDAT1 + 999.99 ∆rG' forward coupling for R_RHCCE + 999.99 ∆rG' forward coupling for R_KG6PDC + 999.99 ∆rG' forward coupling for R_SPMDAT2 + 999.99 ∆rG' forward coupling for R_TDPADGAT + 999.99 ∆rG' forward coupling for R_MALS + 999.99 ∆rG' forward coupling for R_X5PL3E + 999.99 ∆rG' forward coupling for R_DOGULNR + 999.99 ∆rG' forward coupling for R_TRE6PP + 999.99 ∆rG' forward coupling for R_BETALDHx + 999.99 ∆rG' forward coupling for R_BETALDHy + 999.99 ∆rG' forward coupling for R_MLTG3 + 999.99 ∆rG' forward coupling for R_ADPRDP + 999.99 ∆rG' forward coupling for R_DKGLCNR1 + 999.99 ∆rG' forward coupling for R_NADTRHD + 999.99 ∆rG' forward coupling for R_FMNRx2 + 999.99 ∆rG' forward coupling for R_ARAI + 999.99 ∆rG' reverse coupling for R_ARAI + 999.99 ∆rG' forward coupling for R_M1PD + 999.99 ∆rG' reverse coupling for R_M1PD + 999.99 ∆rG' forward coupling for R_G3PD2 + 999.99 ∆rG' reverse coupling for R_G3PD2 + 999.99 ∆rG' forward coupling for R_FCI + 999.99 ∆rG' reverse coupling for R_FCI + 999.99 ∆rG' forward coupling for R_FCLK + 999.99 ∆rG' forward coupling for R_FCLPA + 999.99 ∆rG' reverse coupling for R_FCLPA + 999.99 ∆rG' forward coupling for R_GMPS2 + 999.99 ∆rG' forward coupling for R_AMPN + 999.99 ∆rG' forward coupling for R_GSNK + 999.99 ∆rG' forward coupling for R_ACCOAL + 999.99 ∆rG' forward coupling for R_GALUi + 999.99 ∆rG' forward coupling for R_UAAGDS + 999.99 ∆rG' forward coupling for R_UAMAS + 999.99 ∆rG' forward coupling for R_UAMAGS + 999.99 ∆rG' forward coupling for R_UGLYCH + 999.99 ∆rG' forward coupling for R_NTPP3 + 999.99 ∆rG' forward coupling for R_NTPP6 + 999.99 ∆rG' forward coupling for R_NTPP7 + 999.99 ∆rG' forward coupling for R_OP4ENH + 999.99 ∆rG' forward coupling for R_HOPNTAL + 999.99 ∆rG' forward coupling for R_NTPP8 + 999.99 ∆rG' forward coupling for R_P5CR + 999.99 ∆rG' forward coupling for R_3HPPPNH + 999.99 ∆rG' forward coupling for R_G5SADs + 999.99 ∆rG' forward coupling for R_GMAND + 999.99 ∆rG' forward coupling for R_PPCSCT + 999.99 ∆rG' forward coupling for R_CYTD + 999.99 ∆rG' forward coupling for R_AKGDH + 999.99 ∆rG' forward coupling for R_HPYRRx + 999.99 ∆rG' forward coupling for R_GLYCDx + 999.99 ∆rG' forward coupling for R_ASP1DC + 999.99 ∆rG' forward coupling for R_UGMDDS + 999.99 ∆rG' forward coupling for R_DCYTD + 999.99 ∆rG' forward coupling for R_DBTS + 999.99 ∆rG' forward coupling for R_DCTPD + 999.99 ∆rG' forward coupling for R_UHGADA + 999.99 ∆rG' forward coupling for R_AMANK + 999.99 ∆rG' forward coupling for R_ATPPRT + 999.99 ∆rG' forward coupling for R_HISTD + 999.99 ∆rG' forward coupling for R_DHDPS + 999.99 ∆rG' forward coupling for R_G1PACT + 999.99 ∆rG' forward coupling for R_GART + 999.99 ∆rG' forward coupling for R_CSND + 999.99 ∆rG' forward coupling for R_GF6PTA + 999.99 ∆rG' forward coupling for R_IGPDH + 999.99 ∆rG' forward coupling for R_PRPPS + 999.99 ∆rG' reverse coupling for R_PRPPS + 999.99 ∆rG' forward coupling for R_H2SO + 999.99 ∆rG' forward coupling for R_GLUCYS + 999.99 ∆rG' forward coupling for R_PRATPP + 999.99 ∆rG' forward coupling for R_GLUN + 999.99 ∆rG' forward coupling for R_PRMICI + 999.99 ∆rG' reverse coupling for R_PRMICI + 999.99 ∆rG' forward coupling for R_GLUPRT + 999.99 ∆rG' forward coupling for R_GMPR + 999.99 ∆rG' forward coupling for R_SERAT + 999.99 ∆rG' reverse coupling for R_SERAT + 999.99 ∆rG' forward coupling for R_CYSS + 999.99 ∆rG' forward coupling for R_NADS1 + 999.99 ∆rG' forward coupling for R_BPNT + 999.99 ∆rG' forward coupling for R_ASPK + 999.99 ∆rG' reverse coupling for R_ASPK + 999.99 ∆rG' forward coupling for R_ASAD + 999.99 ∆rG' reverse coupling for R_ASAD + 999.99 ∆rG' forward coupling for R_DAPDC + 999.99 ∆rG' forward coupling for R_NTRIR2x + 999.99 ∆rG' forward coupling for R_OCBT + 999.99 ∆rG' reverse coupling for R_OCBT + 999.99 ∆rG' forward coupling for R_GARFT + 999.99 ∆rG' reverse coupling for R_GARFT + 999.99 ∆rG' forward coupling for R_GPDDA1 + 999.99 ∆rG' forward coupling for R_GPDDA2 + 999.99 ∆rG' forward coupling for R_PHETA1 + 999.99 ∆rG' reverse coupling for R_PHETA1 + 999.99 ∆rG' forward coupling for R_PPND + 999.99 ∆rG' forward coupling for R_METAT + 999.99 ∆rG' forward coupling for R_ASCBPL + 999.99 ∆rG' forward coupling for R_TRPS1 + 999.99 ∆rG' forward coupling for R_PRAMPC + 999.99 ∆rG' forward coupling for R_TMPK + 999.99 ∆rG' forward coupling for R_HPPPNDO + 999.99 ∆rG' forward coupling for R_MCITL2 + 999.99 ∆rG' reverse coupling for R_MCITL2 + 999.99 ∆rG' forward coupling for R_DXYLK + 999.99 ∆rG' forward coupling for R_MDH3 + 999.99 ∆rG' forward coupling for R_SOTA + 999.99 ∆rG' forward coupling for R_DHCINDO + 999.99 ∆rG' forward coupling for R_SGSAD + 999.99 ∆rG' forward coupling for R_HKNDDH + 999.99 ∆rG' forward coupling for R_HKNTDH + 999.99 ∆rG' forward coupling for R_GLYCK2 + 999.99 ∆rG' forward coupling for R_PTA2 + 999.99 ∆rG' forward coupling for R_MDH2 + 999.99 ∆rG' forward coupling for R_ACOTA + 999.99 ∆rG' reverse coupling for R_ACOTA + 999.99 ∆rG' forward coupling for R_GPDDA5 + 999.99 ∆rG' forward coupling for R_PDX5PS + 999.99 ∆rG' forward coupling for R_PPBNGS + 999.99 ∆rG' forward coupling for R_SULR + 999.99 ∆rG' forward coupling for R_MANPGH + 999.99 ∆rG' forward coupling for R_URDGLYCD + 999.99 ∆rG' forward coupling for R_CBMKr + 999.99 ∆rG' reverse coupling for R_CBMKr + 999.99 ∆rG' forward coupling for R_PPNCL2 + 999.99 ∆rG' forward coupling for R_PRAGSr + 999.99 ∆rG' reverse coupling for R_PRAGSr + 999.99 ∆rG' forward coupling for R_PRFGS + 999.99 ∆rG' forward coupling for R_AMANAPEr + 999.99 ∆rG' reverse coupling for R_AMANAPEr + 999.99 ∆rG' forward coupling for R_ACM6PH + 999.99 ∆rG' forward coupling for R_NNATr + 999.99 ∆rG' reverse coupling for R_NNATr + 999.99 ∆rG' forward coupling for R_CYTDH + 999.99 ∆rG' forward coupling for R_ETHAAL + 999.99 ∆rG' forward coupling for R_MAN1PT2 + 999.99 ∆rG' forward coupling for R_PSERT + 999.99 ∆rG' forward coupling for R_AP4AH + 999.99 ∆rG' forward coupling for R_AP5AH + 999.99 ∆rG' forward coupling for R_ADNCYC + 999.99 ∆rG' forward coupling for R_AIRC2 + 999.99 ∆rG' forward coupling for R_GAPD + 999.99 ∆rG' reverse coupling for R_GAPD + 999.99 ∆rG' forward coupling for R_MI1PP + 999.99 ∆rG' forward coupling for R_MCITS + 999.99 ∆rG' forward coupling for R_PPAKr + 999.99 ∆rG' reverse coupling for R_PPAKr + 999.99 ∆rG' forward coupling for R_HEX1 + 999.99 ∆rG' forward coupling for R_GND + 999.99 ∆rG' forward coupling for R_TAUDO + 999.99 ∆rG' forward coupling for R_NTP3 + 999.99 ∆rG' forward coupling for R_PPM2 + 999.99 ∆rG' reverse coupling for R_PPM2 + 999.99 ∆rG' forward coupling for R_MOAT2 + 999.99 ∆rG' forward coupling for R_G6PDH2r + 999.99 ∆rG' reverse coupling for R_G6PDH2r + 999.99 ∆rG' forward coupling for R_ME2 + 999.99 ∆rG' forward coupling for R_ARGSL + 999.99 ∆rG' reverse coupling for R_ARGSL + 999.99 ∆rG' forward coupling for R_CBPS + 999.99 ∆rG' forward coupling for R_GLU5K + 999.99 ∆rG' forward coupling for R_IPPS + 999.99 ∆rG' forward coupling for R_NADH5 + 999.99 ∆rG' forward coupling for R_MOHMT + 999.99 ∆rG' forward coupling for R_MLTG2 + 999.99 ∆rG' forward coupling for R_MLTG1 + 999.99 ∆rG' forward coupling for R_AMALT3 + 999.99 ∆rG' forward coupling for R_MLTP3 + 999.99 ∆rG' reverse coupling for R_MLTP3 + 999.99 ∆rG' forward coupling for R_SPODM + 999.99 ∆rG' forward coupling for R_AHCYSNS + 999.99 ∆rG' forward coupling for R_ACNML + 999.99 ∆rG' forward coupling for R_TMK + 999.99 ∆rG' forward coupling for R_NTPP4 + 999.99 ∆rG' forward coupling for R_GMPS + 999.99 ∆rG' forward coupling for R_CAT + 999.99 ∆rG' forward coupling for R_UDPGD + 999.99 ∆rG' forward coupling for R_SERASr + 999.99 ∆rG' reverse coupling for R_SERASr + 999.99 ∆rG' forward coupling for R_GLCRD + 999.99 ∆rG' forward coupling for R_PPPNDO + 999.99 ∆rG' forward coupling for R_26DAHtex + 999.99 ∆rG' reverse coupling for R_26DAHtex + 999.99 ∆rG' forward coupling for R_HCINNMtex + 999.99 ∆rG' reverse coupling for R_HCINNMtex + 999.99 ∆rG' forward coupling for R_HPPPNtex + 999.99 ∆rG' reverse coupling for R_HPPPNtex + 999.99 ∆rG' forward coupling for R_ACtex + 999.99 ∆rG' reverse coupling for R_ACtex + 999.99 ∆rG' forward coupling for R_ACALDtex + 999.99 ∆rG' reverse coupling for R_ACALDtex + 999.99 ∆rG' forward coupling for R_CHRPL + 999.99 ∆rG' forward coupling for R_TDPAGTA + 999.99 ∆rG' forward coupling for R_UACMAMO + 999.99 ∆rG' forward coupling for R_FBA3 + 999.99 ∆rG' reverse coupling for R_FBA3 + 999.99 ∆rG' forward coupling for R_PMPK + 999.99 ∆rG' forward coupling for R_LCADi + 999.99 ∆rG' forward coupling for R_ACMANAtex + 999.99 ∆rG' reverse coupling for R_ACMANAtex + 999.99 ∆rG' forward coupling for R_ACMUMtex + 999.99 ∆rG' forward coupling for R_ACACT7r + 999.99 ∆rG' reverse coupling for R_ACACT7r + 999.99 ∆rG' forward coupling for R_PSP_L + 999.99 ∆rG' forward coupling for R_ADK3 + 999.99 ∆rG' reverse coupling for R_ADK3 + 999.99 ∆rG' forward coupling for R_GLUDC + 999.99 ∆rG' forward coupling for R_ACACT2r + 999.99 ∆rG' reverse coupling for R_ACACT2r + 999.99 ∆rG' forward coupling for R_ADSK + 999.99 ∆rG' forward coupling for R_ACACT3r + 999.99 ∆rG' reverse coupling for R_ACACT3r + 999.99 ∆rG' forward coupling for R_ACACT4r + 999.99 ∆rG' reverse coupling for R_ACACT4r + 999.99 ∆rG' forward coupling for R_SUCCt2_2pp + 999.99 ∆rG' forward coupling for R_SUCFUMtpp + 999.99 ∆rG' reverse coupling for R_SUCFUMtpp + 999.99 ∆rG' forward coupling for R_HSDy + 999.99 ∆rG' reverse coupling for R_HSDy + 999.99 ∆rG' forward coupling for R_CYSTL + 999.99 ∆rG' forward coupling for R_ACMAMUT + 999.99 ∆rG' forward coupling for R_SHSL1 + 999.99 ∆rG' forward coupling for R_SSALy + 999.99 ∆rG' forward coupling for R_SUCptspp + 999.99 ∆rG' forward coupling for R_SULabcpp + 999.99 ∆rG' forward coupling for R_TSULabcpp + 999.99 ∆rG' forward coupling for R_TARTRt7pp + 999.99 ∆rG' reverse coupling for R_TARTRt7pp + 999.99 ∆rG' forward coupling for R_DDGALK + 999.99 ∆rG' forward coupling for R_AB6PGH + 999.99 ∆rG' forward coupling for R_AMALT1 + 999.99 ∆rG' forward coupling for R_AHGDx + 999.99 ∆rG' reverse coupling for R_AHGDx + 999.99 ∆rG' forward coupling for R_MLTP2 + 999.99 ∆rG' reverse coupling for R_MLTP2 + 999.99 ∆rG' forward coupling for R_TAURabcpp + 999.99 ∆rG' forward coupling for R_THMDt2pp_copy1 + 999.99 ∆rG' forward coupling for R_3HCINNMH + 999.99 ∆rG' forward coupling for R_PACCOAL + 999.99 ∆rG' forward coupling for R_NMNt7pp + 999.99 ∆rG' forward coupling for R_GLUtex + 999.99 ∆rG' reverse coupling for R_GLUtex + 999.99 ∆rG' forward coupling for R_GLYtex + 999.99 ∆rG' reverse coupling for R_GLYtex + 999.99 ∆rG' forward coupling for R_GP4GH + 999.99 ∆rG' forward coupling for R_GLYALDtex + 999.99 ∆rG' reverse coupling for R_GLYALDtex + 999.99 ∆rG' forward coupling for R_AKGt2rpp + 999.99 ∆rG' reverse coupling for R_AKGt2rpp + 999.99 ∆rG' forward coupling for R_ACGAMT + 999.99 ∆rG' forward coupling for R_XYLt2pp + 999.99 ∆rG' forward coupling for R_GLYBtex + 999.99 ∆rG' reverse coupling for R_GLYBtex + 999.99 ∆rG' forward coupling for R_GLYCtex + 999.99 ∆rG' reverse coupling for R_GLYCtex + 999.99 ∆rG' forward coupling for R_GLYC3Ptex + 999.99 ∆rG' reverse coupling for R_GLYC3Ptex + 999.99 ∆rG' forward coupling for R_GLYCLTtex + 999.99 ∆rG' reverse coupling